Biosynthesis of type II polyketide products in Coraliomargarita akajimensis (strain DSM 45221 / IAM 15411 / JCM 23193 / KCTC 12865)
Subsystem of Path2Models BMID000000141557, a genome-scale metabolic model of Coraliomargarita akajimensis (strain DSM 45221 / IAM 15411 / JCM 23193 / KCTC 12865). It holds 1 reaction and 1 gene.
The model assigns no subsystems; reactions are grouped by the KEGG pathway of their KEGG reaction, so a group may be only a fragment of its pathway. Arrows are two-way because the pipeline did not curate directions.

reaction | equation | compartment | EC | gene rule | PMID
FMNH2:NAD+ oxidoreductase | 2 H(+) + NADH(2-) + flavin mononucleotide ⇌ FMNH2 + NAD(+) | intracellular | 1.5.1.-, 1.5.1.29, 1.5.1.39, 1.5.1.41, 1.5.1.42 | MetaCyc_GI4D_1956_MONOMER | -